A KEGG organism pathway
Organism: Bacillus velezensis UCMB5036 (Prokaryotes > Bacteria > Bacilli > Bacillus)
Derived from the reference map by orthology, which does not show that the pathway is active here.

Reactions
* Catechol => 2-Hydroxymuconate semialdehyde. Catechol + Oxygen <=> 2-Hydroxymuconate semialdehyde (R00816, EC 1.13.11.2). Catalysed by catechol 2,3-dioxygenase: catE (BAM5036_0753).
* 2-Hydroxymuconate <=> gamma-Oxalocrotonate (R03966, EC 5.3.2.6). Catalysed by 4-oxalocrotonate tautomerase: ywhB (BAM5036_3397).
* 3-Oxoadipyl-CoA => Succinyl-CoA + Acetyl-CoA. Succinyl-CoA + Acetyl-CoA <=> CoA + 3-Oxoadipyl-CoA (R00829, EC 2.3.1.16). Catalysed by acetyl-CoA acyltransferase: fadA (BAM5036_2906).
* 2-Carboxy-2,5-dihydro-5-oxofuran-2-acetate <=> 2-Oxo-2,3-dihydrofuran-5-acetate. 2-Carboxy-2,5-dihydro-5-oxofuran-2-acetate <=> 2-Oxo-2,3-dihydrofuran-5-acetate + CO2 (R03470, EC 4.1.1.44). Catalysed by 4-carboxymuconolactone decarboxylase: pcaC (BAM5036_2988), BAM5036_3696.
* 3-Hydroxypimeloyl-CoA => 3-Oxopimeloyl-CoA. 3-Hydroxypimeloyl-CoA + NAD+ <=> 3-Oxopimeloyl-CoA + NADH + H+ (R05305, EC 1.1.1.35). Catalysed by 3-hydroxyacyl-CoA dehydrogenase: fadN (BAM5036_2907).
* 3-Oxopimeloyl-CoA => Glutaryl-CoA. 3-Oxopimeloyl-CoA + CoA <=> Glutaryl-CoA + Acetyl-CoA (R05586, EC 2.3.1.16). Catalysed by acetyl-CoA acyltransferase: fadA.
* Crotonoyl-CoA => (S)-3-Hydroxybutanoyl-CoA. (S)-3-Hydroxybutanoyl-CoA <=> Crotonoyl-CoA + H2O (R03026, EC 4.2.1.17). Catalysed by enoyl-CoA hydratase: fadB (BAM5036_2500).
* (S)-3-Hydroxybutanoyl-CoA => Acetoacetyl-CoA. (S)-3-Hydroxybutanoyl-CoA + NADP+ <=> Acetoacetyl-CoA + NADPH + H+ (R01976, EC 1.1.1.157). Catalysed by 3-hydroxybutyryl-CoA dehydrogenase: mmgB (BAM5036_2167).
* Acetoacetyl-CoA => Acetyl-CoA. 2 Acetyl-CoA <=> CoA + Acetoacetyl-CoA (R00238, EC 2.3.1.16, 2.3.1.9). Catalysed by acetyl-CoA C-acetyltransferase: yhfS (BAM5036_0956), mmgA (BAM5036_2168); acetyl-CoA acyltransferase: fadA.
* 3-Sulfocatechol => 2-Hydroxymuconate. 3-Sulfocatechol + Oxygen + H2O <=> 2-Hydroxymuconate + Sulfite (R07795, EC 1.13.11.2). Catalysed by catechol 2,3-dioxygenase: catE.

Name of this pathway: Benzoate degradation - Bacillus velezensis UCMB5036
KEGG pathway baml00362
Class: Metabolism > Xenobiotics biodegradation and metabolism
